Cardiolipin Biosynthesis CL(10:0/14:0/18:0/28:1(9Z)) (SMP0003350, PW004148)

Organism: Saccharomyces cerevisiae
Category: Metabolite Pathway / Metabolic

Reactions:
1. Hydrogen Ion + Glycerone phosphate + NADPH => NADP + Glycerol 3-phosphate
2. (2E)-Hexadecenoyl-CoA + Glycerol 3-phosphate => Coenzyme A + 1-palmitoylglycerol 3-phosphate; enzyme: Glycerol-3-phosphate O-acyltransferase (GPT2, SCT1)
3. Palmityl-CoA + 1-palmitoylglycerol 3-phosphate => Coenzyme A + PA(10:0/14:0); enzyme: oleoyl-CoA: lysophosphatidate acyltransferase (LOA1, ALE1, TGL4, SLC1, TGL5)
4. Transport: PA(10:0/14:0) [Mitochondrial Outer Membrane] => PA(10:0/14:0) [Inner Membrane]; transporter: Ups1/Mdm35p heterodimer (UPS1, MDM35)
5. Transport: PA(10:0/14:0) [Endoplasmic Reticulum] => PA(10:0/14:0) [Mitochondrial Outer Membrane]; transporter: ERMES COMPLEX (MMM1, MDM12, MDM10, MDM34)
6. PA(10:0/14:0) + Cytidine triphosphate + Hydrogen Ion => CDP-DG(10:0/14:0) + Pyrophosphate; enzyme: Phosphatidate cytidylyltransferase (CDS1, TAM41); EC 2.7.7.41
7. CDP-DG(10:0/14:0) + Glycerol 3-phosphate => Cytidine monophosphate + PGP(16:0/16:0) + Hydrogen Ion; enzyme: CDP-diacylglycerol--glycerol-3-phosphate 3-phosphatidyltransferase (PGS1); EC 2.7.8.5
8. Water + PGP(16:0/16:0) => PG(16:0/16:0) + Phosphate; enzyme: Phosphatidylglycerophosphatase GEP4, mitochondrial (GEP4); EC 3.1.3.27
9. CDP-DG(18:0/28:1(9Z)) + PG(16:0/16:0) => Cytidine monophosphate + Hydrogen Ion + CL(10:0/14:0/18:0/28:1(9Z)); enzyme: Cardiolipin synthase (CMP-forming) (CRD1); EC 2.7.8.41
10. CL(10:0/14:0/18:0/28:1(9Z)) => CL(10:0/14:0/18:0/28:1(9Z)) (the change is not specified)
11. CL(10:0/14:0/18:0/28:1(9Z)) => 1-MLCL(0:0/10:0/14:0/18:0); enzyme: lipase Cldp1 (CENPK1137D_3078)
12. 1-MLCL(0:0/10:0/14:0/18:0) => 2-MLCL(10:0/14:0/18:0/0:0)
13. 2-MLCL(10:0/14:0/18:0/0:0) => 2-MLCL(10:0/14:0/18:0/0:0) (the change is not specified)
14. 2-MLCL(10:0/14:0/18:0/0:0) => CL(10:0/14:0/18:0/28:1(9Z)); enzyme: transacylase Taz1p (CENPK1137D_1833)

Proteins:
Glycerol-3-phosphate O-acyltransferase 2 (GPT2, P36148); Glycerol-3-phosphate O-acyltransferase 1 (SCT1, P32784); acyl-CoA:lyso-phospholipid acyltransferase (ALE1, Q08548); Probable 1-acyl-sn-glycerol-3-phosphate acyltransferase (SLC1, P33333); Lipase 4 (TGL4, P36165); Lysophosphatidic acid:oleoyl-CoA acyltransferase 1 (LOA1, Q06508); Lipase 5 (TGL5, Q12043); CDP-diacylglycerol--glycerol-3-phosphate 3-phosphatidyltransferase (PGS1, P25578); Phosphatidate cytidylyltransferase, mitochondrial (TAM41, P53230); Phosphatidylglycerophosphatase GEP4, mitochondrial (GEP4, P38812); Protein UPS1, mitochondrial (UPS1, Q05776); Mitochondrial distribution and morphology protein 34 (MDM34, P53083); Phosphatidate cytidylyltransferase (CDS1, P38221); Mitochondrial distribution and morphology protein 35 (MDM35, O60200); Maintenance of mitochondrial morphology protein 1 (MMM1, P41800); Mitochondrial distribution and morphology protein 10 (MDM10, P18409); Mitochondrial distribution and morphology protein 12 (MDM12, Q92328); Cardiolipin synthase (CMP-forming) (CRD1, Q07560); lipase Cldp1 (CENPK1137D_3078, N1P9W4); transacylase Taz1p (CENPK1137D_1833, N1NWI7)

Metabolites:
(2E)-Hexadecenoyl-CoA; 1-MLCL(0:0/10:0/14:0/18:0); 1-palmitoylglycerol 3-phosphate; 2-MLCL(10:0/14:0/18:0/0:0); CDP-DG(10:0/14:0); CDP-DG(18:0/28:1(9Z)); CL(10:0/14:0/18:0/28:1(9Z)); Coenzyme A; Cytidine monophosphate; Cytidine triphosphate; Glycerol 3-phosphate; Glycerone phosphate; Hydrogen Ion; NADP; NADPH; PA(10:0/14:0); PG(16:0/16:0); PGP(16:0/16:0); Palmityl-CoA; Phosphate; Pyrophosphate; Water

Description:
The biosynthesis of cardiolipin (CL) begins in the endoplasmic reticulum. Glycerone phosphate interacts with an NADPH resulting in the release of NADP and glycerol 3-phosphate. Glycerol 3-phosphate reacts with glycerol-3-phosphate O-acyltransferase resulting in the release of 1-acyl-sn-glycerol 3-phosphate (lysophosphatidic acid or LysoPA). The resulting compound reacts with an acyl-CoA via lysophosphatidate acyltransferase, resulting in the release of a phosphatidic acid (PA or 1,2-diacyl-sn-glycerol 3-phosphate). Phosphatidic acid is transported to the mitochondrial outer membrane. Once in, it gets transported into the mitochondrial inner membrane. The phosphatidic acid reacts with cytidine triphosphate through a phosphatidate cytidyltransferase resulting in the release of a CDP-diacylglycerol (CDP-DG). The resulting compound reacts with a glycerol 3-phosphate through a CDP-diacylglycerol-glycerol-3-phosphate 3-phosphatidyltransferase resulting in the release of cytidine monophosphate and phosphatidylglycerophosphate (PGP). PGP reacts with phosphatidylglycerophosphatase GEP4 resulting in the release of phosphatidylglycerol (PG). PG reacts with a CDP-DG through a cardiolipin synthase resulting in the release of CL and cytidine monophosphate. Cardiolipin remodelling begins with the removal of an acyl chain to form 1-monolysocardiolipin (1-MLCL) via the lipase Cld1p. This is followed by the enzyme Taz1p transferring an acyl chain from a phospholipid (e.g. phosphatidylcholine) to reform cardiolipin.

References:
PMID 8196651, PMID 7961476, PMID 15210723, PMID 7476212, PMID 8789261, PMID 9169874, PMID 11544256, PMID 8196765, PMID 24374639, PMID 7608137, PMID 1332308, PMID 8972579, PMID 8203164